# Tyrosine metabolism - Pseudomonas sp. RU47
KEGG pathway psru00350
Organism: Pseudomonas sp. RU47 (Prokaryotes > Bacteria > other Gammaproteobacteria > Pseudomonas)
Projected from a reference pathway through KEGG orthologs, so not all of it need apply to this organism.
Only part of this genome's gene assignments is listed here.
Class: Metabolism > Amino acid metabolism

Reactions:
4-Maleylacetoacetate <=> 4-Fumarylacetoacetate (R03181, EC 5.2.1.2). Catalysed by maleylacetoacetate isomerase: maiA (CCX46_04630).
4-Fumarylacetoacetate => Acetoacetate + Fumarate. Acetoacetate + Fumarate <=> 4-Fumarylacetoacetate + H2O (R01364, EC 3.7.1.2). Catalysed by fumarylacetoacetase: fahA (CCX46_04625).
